AGORA2 Staphylococcus epidermidis NIHLM023: ROS detoxification
Organism: Staphylococcus epidermidis NIHLM023
3 reactions and 7 genes.

- 2 H+ + 2 superoxide => Hydrogen peroxide + O2 in the cytosol. Superoxide Dismutase (EC 1.15.1.1), encoded by HMPREF9983_RS07925 or HMPREF9983_RS07925.
- Hydrogen peroxide + Reduced thioredoxin => 2 H2O + Oxidized thioredoxin in the cytosol. hydrogen peroxide reductase (thioredoxin) (EC 1.11.1.7), encoded by HMPREF9983_RS04365 or HMPREF9983_RS03565 or HMPREF9983_RS05425 or HMPREF9983_RS03545.
- 2 Hydrogen peroxide => 2 H2O + O2 in the cytosol. Hydrogen-Peroxide:Hydrogen-Peroxide Oxidoreductase Ec:1.11.1.6, encoded by (WP_002446354.1 or HMPREF9983_RS01375) or (WP_002446354.1 or HMPREF9983_RS01375).